# Pantothenate and CoA biosynthesis - Xanthomonas sp. ISO98C4
KEGG pathway xan00770
Organism: Xanthomonas sp. ISO98C4 (Prokaryotes > Bacteria > other Gammaproteobacteria > Xanthomonas)
Derived from the reference map by orthology, which does not show that the pathway is active here.
Only part of this genome's gene assignments is listed here.
Class: Metabolism > Metabolism of cofactors and vitamins

Coenzyme A biosynthesis, pantothenate => CoA (module M00120, complete in this genome)
1) Pantothenate => D-4'-Phosphopantothenate. Reaction R03018.
2) D-4'-Phosphopantothenate => (R)-4'-Phosphopantothenoyl-L-cysteine. CTP + D-4'-Phosphopantothenate + L-Cysteine <=> CMP + Diphosphate + (R)-4'-Phosphopantothenoyl-L-cysteine (R04231, EC 6.3.2.5). Catalysed by phosphopantothenoylcysteine decarboxylase / phosphopantothenate---cysteine ligase: AC801_19535.
3) (R)-4'-Phosphopantothenoyl-L-cysteine => Pantetheine 4'-phosphate. (R)-4'-Phosphopantothenoyl-L-cysteine <=> Pantetheine 4'-phosphate + CO2 (R03269, EC 4.1.1.36). Catalysed by phosphopantothenoylcysteine decarboxylase / phosphopantothenate---cysteine ligase: AC801_19535.
4) Pantetheine 4'-phosphate <=> Dephospho-CoA. ATP + Pantetheine 4'-phosphate <=> Diphosphate + Dephospho-CoA (R03035, EC 2.7.7.3). Catalysed by pantetheine-phosphate adenylyltransferase: AC801_12855.
5) Dephospho-CoA => CoA. Reaction R00130.

Further reactions
- 3-Methyl-2-oxobutanoic acid => 2-Dehydropantoate. 5,10-Methylenetetrahydrofolate + 3-Methyl-2-oxobutanoic acid + H2O <=> Tetrahydrofolate + 2-Dehydropantoate (R01226, EC 2.1.2.11). Catalysed by 3-methyl-2-oxobutanoate hydroxymethyltransferase: panB (AC801_09025).
- 3-Aminopropanal => beta-Alanine. 3-Aminopropanal + NAD+ + H2O <=> beta-Alanine + NADH + H+ (R00904, EC 1.2.1.3). Catalysed by aldehyde dehydrogenase (NAD+): AC801_21135.

Modules complete in this genome
- Pantothenate biosynthesis, valine/L-aspartate => pantothenate (M00119)
- Coenzyme A biosynthesis, pantothenate => CoA (M00120)
